Model Exported from COBRA Toolbox (duartetorreserick/Genome-scale_metabolic_reconstruction): superpathway of glycol metabolism and degradation
Organism: an organism or community that the file does not name
3 reactions and 5 genes.
The model file names no subsystems; reactions are grouped by the subsystem or pathway that their identifiers have in BiGG, VMH, KEGG or MetaCyc, so a group may be only a fragment of its pathway.

- NAD+ + (R)-glycerate ⇌ H+ + NADH + tartronate semialdehyde in the cytosol. (R)-Glycerate:NAD+ oxidoreductase (EC 1.1.1.-), encoded by G_PHVUL.002G249900 [PHVUL.002G249900] or G_PHVUL.002G308500 [PHVUL.002G308500].
- glycolate + an oxidized electron carrier ⇌ a reduced two electron carrier + glyoxylate in the cytosol. Glycolate dehydrogenase (EC 1.1.99.14), encoded by G_PHVUL.001G199000 [PHVUL.001G199000].
- H2O + acetyl-CoA + glyoxylate → H+ + CoA + (S)-malate in the cytosol. L-Malate glyoxylate-lyase (CoA-acetylating) (EC 2.3.3.9), encoded by G_PHVUL.003G209101 [PHVUL.003G209101] or G_PHVUL.003G209200 [PHVUL.003G209200].